# Oxidative phosphorylation - Pseudomonas sp. LPH1
KEGG pathway pslp00190
Organism: Pseudomonas sp. LPH1 (Prokaryotes > Bacteria > other Gammaproteobacteria > Pseudomonas)
Derived from the reference map by orthology, which does not show that the pathway is active here.
Only part of this genome's gene assignments is listed here.
Class: Metabolism > Energy metabolism

## Reactions
Ubiquinone + NADH + H+ => Ubiquinol + NAD+. Ubiquinone + NADH + H+ + 4 H+ <=> Ubiquinol + NAD+ + 4 H+ (R11945, EC 7.1.1.2). Catalysed by NADH-quinone oxidoreductase subunit A: BHQ29_11550; NADH-quinone oxidoreductase subunit J: BHQ29_11590.

## Other genes on the map
BHQ29_17585: ubiquinol-cytochrome c reductase iron-sulfur subunit [K00411; EC 7.1.1.8]
BHQ29_02680: inorganic pyrophosphatase [K01507; EC 3.6.1.1]
BHQ29_22565: F0F1 ATP synthase subunit delta [K02113]
BHQ29_14770: protoheme IX farnesyltransferase [K02257; EC 2.5.1.141]
BHQ29_21745: protoheme IX farnesyltransferase [K02257; EC 2.5.1.141]
BHQ29_21775: cytochrome c oxidase assembly protein [K02258]

## Modules complete in this genome
NADH:quinone oxidoreductase, prokaryotes (M00144)
Cytochrome bc1 complex respiratory unit (M00151)
F-type ATPase, prokaryotes and chloroplasts (M00157)
